A KEGG organism pathway
Organism: Dickeya dianthicola (Prokaryotes > Bacteria > Enterobacteria > Dickeya) (part 9 of 9)
Projected from a reference pathway through KEGG orthologs, so not all of it need apply to this organism.

Further reactions:
* Butanal <=> Butanoyl-CoA. Butanal + CoA + NAD+ <=> Butanoyl-CoA + NADH + H+ (R01172, EC 1.2.1.10). Catalysed by acetaldehyde dehydrogenase / alcohol dehydrogenase: DDI_1890.
* O-Acetyl-L-homoserine <=> L-Homocysteine. O-Acetyl-L-homoserine + Hydrogen sulfide <=> L-Homocysteine + Acetate (R01287, EC 2.5.1.49). Catalysed by O-acetylhomoserine (thiol)-lyase: DDI_3057.
* 2-Oxosuccinamate <=> Oxaloacetate. 2-Oxosuccinamate + H2O <=> Oxaloacetate + Ammonia (R00348, EC 3.5.1.3). Catalysed by omega-amidase: DDI_3219.
* Phenyllactate <=> Phenylpyruvate. Phenyllactate + NAD+ <=> Phenylpyruvate + NADH + H+ (R01370, EC 1.1.1.237). Catalysed by hydroxycarboxylate dehydrogenase B: DDI_1237, DDI_2492.
* Phenyllactate <=> Phenylpyruvate. Phenyllactate + NADP+ <=> Phenylpyruvate + NADPH + H+ (R01371, EC 1.1.1.237). Catalysed by hydroxycarboxylate dehydrogenase B: DDI_1237, DDI_2492.
* Acyl-[acyl-carrier protein] <=> trans-2,3-Dehydroacyl-[acyl-carrier protein]. Acyl-[acyl-carrier protein] + NADP+ <=> trans-2,3-Dehydroacyl-[acyl-carrier protein] + NADPH + H+ (R01404, EC 1.3.1.10). Catalysed by enoyl-[acyl-carrier protein] reductase I: DDI_2361.
* 5-Methylcytosine <=> Thymine. 5-Methylcytosine + H2O <=> Thymine + Ammonia (R01411, EC 3.5.4.1). Catalysed by cytosine/creatinine deaminase: DDI_3350.
* D-Xylose <=> D-Xylulose (R01432, EC 5.3.1.5). Catalysed by xylose isomerase: DDI_4378.
* Cob(I)alamin <=> Cobamide coenzyme. ATP + Cob(I)alamin <=> Triphosphate + Cobamide coenzyme (R01492, EC 2.5.1.17). Catalysed by cob(I)alamin adenosyltransferase: DDI_1922.
* Deoxycytidine <=> dCMP. dCMP + H2O <=> Deoxycytidine + Orthophosphate (R01664, EC 3.1.3.5, 3.1.3.89). Catalysed by 5'-deoxynucleotidase: DDI_2714; 5'-nucleotidase / UDP-sugar diphosphatase: DDI_0928.
* Pyridoxal <=> Pyridoxamine. Pyridoxamine + H2O + Oxygen <=> Pyridoxal + Ammonia + Hydrogen peroxide (R01710, EC 1.4.3.5). Catalysed by pyridoxamine 5'-phosphate oxidase: DDI_2382.
* Pyridoxal <=> Pyridoxine. Pyridoxine + Oxygen <=> Pyridoxal + Hydrogen peroxide (R01711, EC 1.4.3.5). Catalysed by pyridoxamine 5'-phosphate oxidase: DDI_2382.
* 2-Keto-D-gluconic acid <=> D-Gluconic acid. D-Gluconic acid + NADP+ <=> 2-Keto-D-gluconic acid + NADPH + H+ (R01739, EC 1.1.1.215). Catalysed by glyoxylate/hydroxypyruvate/2-ketogluconate reductase: DDI_4352.
* O-Acetyl-L-homoserine <=> L-Homoserine. Acetyl-CoA + L-Homoserine <=> CoA + O-Acetyl-L-homoserine (R01776, EC 2.3.1.31). Catalysed by homoserine O-acetyltransferase/O-succinyltransferase: DDI_0160; homoserine O-succinyltransferase/O-acetyltransferase: DDI_3807.
* D-Glucosamine <=> D-Glucosamine 6-phosphate. ATP + D-Glucosamine <=> ADP + D-Glucosamine 6-phosphate (R01961, EC 2.7.1.8). Catalysed by glucosamine kinase: DDI_0307, DDI_3501, DDI_3502.
* O-Acetyl-L-homoserine <=> L-Homocysteine. O-Acetyl-L-homoserine + Thiosulfate + Thioredoxin + H+ <=> L-Homocysteine + Sulfite + Thioredoxin disulfide + Acetate (R02026). Catalysed by cystathionine gamma-synthase: DDI_4045; O-acetylhomoserine (thiol)-lyase: DDI_3057.
* Mannitol <=> D-Mannitol 1-phosphate. D-Mannitol 1-phosphate + H2O <=> Mannitol + Orthophosphate (R02167, EC 3.1.3.22). Catalysed by mannitol-1-/sugar-/sorbitol-6-phosphatase: DDI_2716.
* D-Mannitol 1-phosphate <=> D-Fructose 6-phosphate. D-Mannitol 1-phosphate + NAD+ <=> D-Fructose 6-phosphate + NADH + H+ (R00758, EC 1.1.1.17). Catalysed by mannitol-1-phosphate 5-dehydrogenase: DDI_4369.
* Nicotinamide-beta-riboside <=> Nicotinamide. Nicotinamide-beta-riboside + Orthophosphate <=> Nicotinamide + alpha-D-Ribose 1-phosphate (R02294, EC 2.4.2.1). Catalysed by purine-nucleoside phosphorylase: DDI_0470.
* Nicotinamide-beta-riboside <=> Nicotinamide D-ribonucleotide. Nicotinamide D-ribonucleotide + H2O <=> Nicotinamide-beta-riboside + Orthophosphate (R02323, EC 3.1.3.5). Catalysed by 5'-nucleotidase / UDP-sugar diphosphatase: DDI_0928.
* Nicotinamide D-ribonucleotide <=> NAD+. NAD+ + H2O <=> AMP + Nicotinamide D-ribonucleotide (R00103, EC 3.6.1.22, 3.6.1.9). Catalysed by NAD+ diphosphatase: DDI_4560; nucleoside triphosphate diphosphatase: DDI_3290.
* Nicotinamide D-ribonucleotide <=> NAD+. ATP + Nicotinamide D-ribonucleotide <=> Diphosphate + NAD+ (R00137, EC 2.7.7.1, 2.7.7.18). Catalysed by nicotinate-nucleotide adenylyltransferase: DDI_1007; HTH-type transcriptional regulator, transcriptional repressor of NAD biosynthesis genes: DDI_0263.
* Nicotinamide D-ribonucleotide <=> Nicotinate D-ribonucleotide. Nicotinamide D-ribonucleotide + H2O <=> Nicotinate D-ribonucleotide + Ammonia (R02322, EC 3.5.1.42). Catalysed by nicotinamide-nucleotide amidase: DDI_3147.
* Nicotinamide-beta-riboside <=> Nicotinamide D-ribonucleotide. ATP + Nicotinamide-beta-riboside <=> ADP + Nicotinamide D-ribonucleotide (R02324, EC 2.7.1.22). Catalysed by HTH-type transcriptional regulator, transcriptional repressor of NAD biosynthesis genes: DDI_0263.
* L-Rhamnose <=> L-Rhamnulose (R02437, EC 5.3.1.14). Catalysed by L-rhamnose isomerase: DDI_0113.
* L-Rhamnulose <=> L-Rhamnulose 1-phosphate. ATP + L-Rhamnulose <=> ADP + L-Rhamnulose 1-phosphate (R03014, EC 2.7.1.5). Catalysed by rhamnulokinase: DDI_0114.
* L-Rhamnulose 1-phosphate <=> Glycerone phosphate. L-Rhamnulose 1-phosphate <=> Glycerone phosphate + (S)-Lactaldehyde (R02263, EC 4.1.2.19). Catalysed by rhamnulose-1-phosphate aldolase: DDI_0117.
* Deoxycytidine <=> Deoxyuridine. Deoxycytidine + H2O <=> Deoxyuridine + Ammonia (R02485, EC 3.5.4.5). Catalysed by cytidine deaminase: DDI_1484.
* Deoxyuridine <=> dUMP. ATP + Deoxyuridine <=> ADP + dUMP (R02099, EC 2.7.1.21). Catalysed by thymidine kinase: DDI_1888.
* Deoxyuridine <=> dUMP. dUMP + H2O <=> Deoxyuridine + Orthophosphate (R02102, EC 3.1.3.5, 3.1.3.89). Catalysed by 5'-deoxynucleotidase: DDI_2714; 5'-nucleotidase / UDP-sugar diphosphatase: DDI_0928.
* Deoxyuridine <=> Uracil. Deoxyuridine + Orthophosphate <=> Uracil + 2-Deoxy-D-ribose 1-phosphate (R02484, EC 2.4.2.3, 2.4.2.4, 2.4.2.1). Catalysed by uridine phosphorylase: DDI_4501; thymidine phosphorylase: DDI_0468; purine-nucleoside phosphorylase: DDI_0470.
* (R)-S-Lactoylglutathione <=> Methylglyoxal. (R)-S-Lactoylglutathione <=> Glutathione + Methylglyoxal (R02530, EC 4.4.1.5). Catalysed by lactoylglutathione lyase: DDI_2388.
* Mannitol <=> D-Mannitol 1-phosphate. Protein N(pi)-phospho-L-histidine + Mannitol <=> Protein histidine + D-Mannitol 1-phosphate (R02704, EC 2.7.1.197). Catalysed by mannitol PTS system EIICBA or EIICB component: DDI_4368.
* beta-D-Fructose 6-phosphate <=> alpha-D-Glucose 6-phosphate. alpha-D-Glucose 6-phosphate <=> beta-D-Fructose 6-phosphate (R02740, EC 5.3.1.9). Catalysed by glucose-6-phosphate isomerase: DDI_3794.
* 2-Deoxy-D-ribose 1-phosphate <=> 2-Deoxy-D-ribose 5-phosphate (R02749, EC 5.4.2.7). Catalysed by phosphopentomutase: DDI_0469.
* 2-Deoxy-D-ribose 5-phosphate <=> D-Glyceraldehyde 3-phosphate. 2-Deoxy-D-ribose 5-phosphate <=> D-Glyceraldehyde 3-phosphate + Acetaldehyde (R01066, EC 4.1.2.4). Catalysed by deoxyribose-phosphate aldolase: DDI_0467.
* 2-Deoxy-D-ribose 5-phosphate <=> Deoxyribose. 2-Deoxy-D-ribose 5-phosphate + ADP <=> Deoxyribose + ATP (R02750, EC 2.7.1.15). Catalysed by ribokinase: DDI_4221.
* 3-Oxoacyl-[acyl-carrier protein] <=> (3R)-3-Hydroxyacyl-[acyl-carrier protein]. (3R)-3-Hydroxyacyl-[acyl-carrier protein] + NADP+ <=> 3-Oxoacyl-[acyl-carrier protein] + NADPH + H+ (R02767, EC 1.1.1.100). Catalysed by 3-oxoacyl-[acyl-carrier protein] reductase: DDI_2209, DDI_2501, DDI_4266.
* (3R)-3-Hydroxyacyl-[acyl-carrier protein] <=> trans-2,3-Dehydroacyl-[acyl-carrier protein]. (3R)-3-Hydroxyacyl-[acyl-carrier protein] <=> trans-2,3-Dehydroacyl-[acyl-carrier protein] + H2O (R10208, EC 4.2.1.59). Catalysed by 3-hydroxyacyl-[acyl-carrier protein] dehydratase / trans-2-decenoyl-[acyl-carrier protein] isomerase: DDI_2531; 3-hydroxyacyl-[acyl-carrier-protein] dehydratase: DDI_0788.
* UDP-N-acetylmuramoyl-L-alanine <=> UDP-N-acetylmuramoyl-L-alanyl-D-glutamate. ATP + UDP-N-acetylmuramoyl-L-alanine + D-Glutamate <=> ADP + Orthophosphate + UDP-N-acetylmuramoyl-L-alanyl-D-glutamate (R02783, EC 6.3.2.9). Catalysed by UDP-N-acetylmuramoylalanine--D-glutamate ligase: DDI_3553.
* UDP-N-acetylmuramoyl-L-alanyl-gamma-D-glutamyl-L-lysine <=> UDPMurNAc(oyl-L-Ala-D-gamma-Glu-L-Lys-D-Ala-D-Ala). ATP + UDP-N-acetylmuramoyl-L-alanyl-gamma-D-glutamyl-L-lysine + D-Alanyl-D-alanine <=> ADP + Orthophosphate + UDPMurNAc(oyl-L-Ala-D-gamma-Glu-L-Lys-D-Ala-D-Ala) (R04573, EC 6.3.2.10). Catalysed by UDP-N-acetylmuramoyl-tripeptide--D-alanyl-D-alanine ligase: DDI_3555.
* UDPMurNAc(oyl-L-Ala-D-gamma-Glu-L-Lys-D-Ala-D-Ala) <=> MurAc(oyl-L-Ala-D-gamma-Glu-L-Lys-D-Ala-D-Ala)-diphospho-undecaprenol. UDPMurNAc(oyl-L-Ala-D-gamma-Glu-L-Lys-D-Ala-D-Ala) + di-trans,poly-cis-Undecaprenyl phosphate <=> UMP + MurAc(oyl-L-Ala-D-gamma-Glu-L-Lys-D-Ala-D-Ala)-diphospho-undecaprenol (R05629, EC 2.7.8.13). Catalysed by phospho-N-acetylmuramoyl-pentapeptide-transferase: DDI_3554.
* MurAc(oyl-L-Ala-D-gamma-Glu-L-Lys-D-Ala-D-Ala)-diphospho-undecaprenol <=> Undecaprenyl-diphospho-N-acetylmuramoyl-(N-acetylglucosamine)-L-alanyl-gamma-D-glutamyl-L-lysyl-D-alanyl-D-alanine. MurAc(oyl-L-Ala-D-gamma-Glu-L-Lys-D-Ala-D-Ala)-diphospho-undecaprenol + UDP-N-acetyl-alpha-D-glucosamine <=> Undecaprenyl-diphospho-N-acetylmuramoyl-(N-acetylglucosamine)-L-alanyl-gamma-D-glutamyl-L-lysyl-D-alanyl-D-alanine + UDP (R05662, EC 2.4.1.227). Catalysed by UDP-N-acetylglucosamine--N-acetylmuramyl-(pentapeptide) pyrophosphoryl-undecaprenol N-acetylglucosamine transferase: DDI_3551.
* XTP <=> Xanthosine 5'-phosphate. XTP + H2O <=> Xanthosine 5'-phosphate + Diphosphate (R02720, EC 3.6.1.66). Catalysed by XTP/dITP diphosphohydrolase: DDI_3356.
* Pantetheine <=> Pantetheine 4'-phosphate. ATP + Pantetheine <=> ADP + Pantetheine 4'-phosphate (R02971, EC 2.7.1.33). Catalysed by type I pantothenate kinase: DDI_4534.
* UDP-N-acetylmuramoyl-L-alanine <=> UDP-N-acetylmuramate. ATP + UDP-N-acetylmuramate + L-Alanine <=> ADP + Orthophosphate + UDP-N-acetylmuramoyl-L-alanine (R03193, EC 6.3.2.8). Catalysed by UDP-N-acetylmuramate--alanine ligase: DDI_3550.
* O-Acetyl-L-homoserine <=> L-Cystathionine. O-Acetyl-L-homoserine + L-Cysteine <=> L-Cystathionine + Acetate (R03217, EC 2.5.1.48). Catalysed by cystathionine gamma-synthase: DDI_4045.
* 2-Carboxy-2,5-dihydro-5-oxofuran-2-acetate <=> 3-Carboxy-cis,cis-muconate (R03307, EC 5.5.1.2). Catalysed by 3-carboxy-cis,cis-muconate cycloisomerase: DDI_4323.
* (R)-3-(4-Hydroxyphenyl)lactate <=> 3-(4-Hydroxyphenyl)pyruvate. (R)-3-(4-Hydroxyphenyl)lactate + NAD+ <=> 3-(4-Hydroxyphenyl)pyruvate + NADH + H+ (R03337, EC 1.1.1.237). Catalysed by hydroxycarboxylate dehydrogenase B: DDI_1237, DDI_2492.
* (R)-3-(4-Hydroxyphenyl)lactate <=> 3-(4-Hydroxyphenyl)pyruvate. (R)-3-(4-Hydroxyphenyl)lactate + NADP+ <=> 3-(4-Hydroxyphenyl)pyruvate + NADPH + H+ (R03339, EC 1.1.1.237). Catalysed by hydroxycarboxylate dehydrogenase B: DDI_1237, DDI_2492.
* 2',3'-Cyclic AMP <=> 3'-AMP. 2',3'-Cyclic AMP + H2O <=> 3'-AMP (R03537, EC 3.1.4.16). Catalysed by 2',3'-cyclic-nucleotide 2'-phosphodiesterase / 3'-nucleotidase: DDI_3330.
* 3'-AMP <=> Adenosine. 3'-AMP + H2O <=> Adenosine + Orthophosphate (R01562, EC 3.1.3.6). Catalysed by 2',3'-cyclic-nucleotide 2'-phosphodiesterase / 3'-nucleotidase: DDI_3330.
* 2',3'-Cyclic UMP <=> 3'-UMP. 2',3'-Cyclic UMP + H2O <=> 3'-UMP (R03538, EC 3.1.4.16). Catalysed by 2',3'-cyclic-nucleotide 2'-phosphodiesterase / 3'-nucleotidase: DDI_3330.
* 3'-UMP <=> Uridine. 3'-UMP + H2O <=> Uridine + Orthophosphate (R01877, EC 3.1.3.6). Catalysed by 2',3'-cyclic-nucleotide 2'-phosphodiesterase / 3'-nucleotidase: DDI_3330.
* Carbamate <=> Carbamoyl phosphate. ATP + Carbamate <=> ADP + Carbamoyl phosphate (R01395, EC 2.7.2.2, 6.3.5.5). Catalysed by carbamate kinase: DDI_0165; carbamoyl-phosphate synthase large subunit: DDI_3604; carbamoyl-phosphate synthase small subunit: DDI_3605.
* L-Selenocysteine <=> L-Alanine + Hydrogen selenide. L-Selenocysteine + Reduced acceptor <=> Hydrogen selenide + L-Alanine + Acceptor (R03599, EC 4.4.1.16). Catalysed by cysteine desulfurase / selenocysteine lyase: DDI_2423.
* Glutaminyl-tRNA <=> L-Glutamine. ATP + L-Glutamine + tRNA(Gln) <=> AMP + Diphosphate + Glutaminyl-tRNA (R03652, EC 6.1.1.18). Catalysed by glutaminyl-tRNA synthetase: DDI_1032.
* Phylloquinone <=> Phylloquinol. Phylloquinone + NADH + H+ <=> Phylloquinol + NAD+ (R03816, EC 1.6.5.2). Catalysed by NAD(P)H dehydrogenase (quinone): DDI_1478; NAD(P)H dehydrogenase (quinone): DDI_1986.
* Glutaminyl-tRNA <=> L-Glutamyl-tRNA(Gln). Glutaminyl-tRNA + L-Glutamate + Orthophosphate + ADP <=> L-Glutamyl-tRNA(Gln) + L-Glutamine + ATP + H2O (R03905, EC 6.3.5.7). Catalysed by aspartyl-tRNA(Asn)/glutamyl-tRNA(Gln) amidotransferase subunit A: DDI_0297.
* 2',3'-Cyclic CMP <=> 3'-CMP. 2',3'-Cyclic CMP + H2O <=> 3'-CMP (R03929, EC 3.1.4.16). Catalysed by 2',3'-cyclic-nucleotide 2'-phosphodiesterase / 3'-nucleotidase: DDI_3330.
* 3'-CMP <=> Cytidine. 3'-CMP + H2O <=> Cytidine + Orthophosphate (R02370, EC 3.1.3.6). Catalysed by 2',3'-cyclic-nucleotide 2'-phosphodiesterase / 3'-nucleotidase: DDI_3330.
* 3-Hydroxyisovaleryl-CoA <=> 3-Methylcrotonyl-CoA. 3-Hydroxyisovaleryl-CoA <=> 3-Methylcrotonyl-CoA + H2O (R04137, EC 4.2.1.17). Catalysed by 3-hydroxyacyl-CoA dehydrogenase / enoyl-CoA hydratase / 3-hydroxybutyryl-CoA epimerase: DDI_2768; 3-hydroxyacyl-CoA dehydrogenase / enoyl-CoA hydratase / 3-hydroxybutyryl-CoA epimerase / enoyl-CoA isomerase: DDI_4525.
* alpha-D-Galactosyl-(1->4)-beta-D-galactosyl-(1->4)-beta-D-glucosyl-(1<->1)-ceramide <=> Lactosylceramide. alpha-D-Galactosyl-(1->4)-beta-D-galactosyl-(1->4)-beta-D-glucosyl-(1<->1)-ceramide + H2O <=> D-Galactose + Lactosylceramide (R03618, EC 3.2.1.22). Catalysed by alpha-galactosidase: DDI_1296.
* (2S,3S)-3-Hydroxy-2-methylbutanoyl-CoA <=> 2-Methylacetoacetyl-CoA. (2S,3S)-3-Hydroxy-2-methylbutanoyl-CoA + NAD+ <=> 2-Methylacetoacetyl-CoA + NADH + H+ (R04203, EC 1.1.1.35). Catalysed by 3-hydroxyacyl-CoA dehydrogenase / enoyl-CoA hydratase / 3-hydroxybutyryl-CoA epimerase: DDI_2768; 3-hydroxyacyl-CoA dehydrogenase / enoyl-CoA hydratase / 3-hydroxybutyryl-CoA epimerase / enoyl-CoA isomerase: DDI_4525.
* (2S,3S)-3-Hydroxy-2-methylbutanoyl-CoA <=> 2-Methylbut-2-enoyl-CoA. (2S,3S)-3-Hydroxy-2-methylbutanoyl-CoA <=> 2-Methylbut-2-enoyl-CoA + H2O (R04204, EC 4.2.1.17). Catalysed by 3-hydroxyacyl-CoA dehydrogenase / enoyl-CoA hydratase / 3-hydroxybutyryl-CoA epimerase: DDI_2768; 3-hydroxyacyl-CoA dehydrogenase / enoyl-CoA hydratase / 3-hydroxybutyryl-CoA epimerase / enoyl-CoA isomerase: DDI_4525.
* L-Selenocysteine <=> L-Selenocystathionine. O-Phosphorylhomoserine + L-Selenocysteine <=> L-Selenocystathionine + Orthophosphate (R04944, EC 2.5.1.48). Catalysed by cystathionine gamma-synthase: DDI_4045.
* L-Selenocystathionine <=> Selenohomocysteine. L-Selenocystathionine + H2O <=> Selenohomocysteine + Ammonia + Pyruvate (R04941, EC 4.4.1.13). Catalysed by cysteine-S-conjugate beta-lyase: DDI_0108.
* Selenohomocysteine <=> L-Selenomethionine. Selenohomocysteine + 5-Methyltetrahydropteroyltri-L-glutamate <=> L-Selenomethionine + Tetrahydropteroyltri-L-glutamate (R09365, EC 2.1.1.13, 2.1.1.14). Catalysed by 5-methyltetrahydrofolate--homocysteine methyltransferase: DDI_3801; 5-methyltetrahydropteroyltriglutamate--homocysteine methyltransferase: DDI_0839.
* L-Selenomethionine <=> Selenomethionyl-tRNA(Met). ATP + L-Selenomethionine + tRNA(Met) <=> AMP + Diphosphate + Selenomethionyl-tRNA(Met) (R04773, EC 6.1.1.10). Catalysed by methionyl-tRNA synthetase: DDI_1101.
* L-Selenocysteine <=> L-Selenocystathionine. O-Succinyl-L-homoserine + L-Selenocysteine <=> L-Selenocystathionine + Succinate (R04946, EC 2.5.1.48). Catalysed by cystathionine gamma-synthase: DDI_4045.
* 2',3'-Cyclic GMP <=> Guanosine 3'-phosphate. 2',3'-Cyclic GMP + H2O <=> Guanosine 3'-phosphate (R05135, EC 3.1.4.16). Catalysed by 2',3'-cyclic-nucleotide 2'-phosphodiesterase / 3'-nucleotidase: DDI_3330.
* Guanosine 3'-phosphate <=> Guanosine. Guanosine 3'-phosphate + H2O <=> Guanosine + Orthophosphate (R02148, EC 3.1.3.6). Catalysed by 2',3'-cyclic-nucleotide 2'-phosphodiesterase / 3'-nucleotidase: DDI_3330.
* trans-3-Chloroallyl aldehyde <=> trans-3-Chloro-2-propene-1-ol. trans-3-Chloro-2-propene-1-ol + NAD+ <=> trans-3-Chloroallyl aldehyde + NADH + H+ (R05233, EC 1.1.1.1). Catalysed by S-(hydroxymethyl)glutathione dehydrogenase / alcohol dehydrogenase: DDI_1641; acetaldehyde dehydrogenase / alcohol dehydrogenase: DDI_1890; alcohol dehydrogenase: DDI_2237.
* cis-3-Chloroallyl aldehyde <=> cis-3-Chloro-2-propene-1-ol. cis-3-Chloro-2-propene-1-ol + NAD+ <=> cis-3-Chloroallyl aldehyde + NADH + H+ (R05234, EC 1.1.1.1). Catalysed by S-(hydroxymethyl)glutathione dehydrogenase / alcohol dehydrogenase: DDI_1641; acetaldehyde dehydrogenase / alcohol dehydrogenase: DDI_1890; alcohol dehydrogenase: DDI_2237.
* cis-2-Chloro-4-carboxymethylenebut-2-en-1,4-olide <=> 2-Chloromaleylacetate. cis-2-Chloro-4-carboxymethylenebut-2-en-1,4-olide + H2O <=> 2-Chloromaleylacetate (R05511, EC 3.1.1.45). Catalysed by carboxymethylenebutenolidase: DDI_4500.
* D-Galactarate <=> 5-Dehydro-4-deoxy-D-glucarate. D-Galactarate <=> 5-Dehydro-4-deoxy-D-glucarate + H2O (R05608, EC 4.2.1.42). Catalysed by galactarate dehydratase: DDI_3301; L-talarate/galactarate dehydratase: DDI_0313.
* Reduced riboflavin <=> Riboflavin. Reduced riboflavin + NADP+ <=> Riboflavin + NADPH + H+ (R05707, EC 1.5.1.41). Catalysed by NAD(P)H-flavin reductase: DDI_4519.
* (R,R)-Tartaric acid <=> 2-Hydroxy-3-oxosuccinate. (R,R)-Tartaric acid + NAD+ <=> 2-Hydroxy-3-oxosuccinate + NADH + H+ (R06180, EC 1.1.1.93). Catalysed by tartrate dehydrogenase/decarboxylase / D-malate dehydrogenase: DDI_0674.
* 4-Fluoromuconolactone <=> 2-Maleylacetate. 4-Fluoromuconolactone + H2O <=> 2-Maleylacetate + Hydrofluoric acid (R08121, EC 3.1.1.45). Catalysed by carboxymethylenebutenolidase: DDI_4500.
* Reduced riboflavin <=> Riboflavin. Reduced riboflavin + NAD+ <=> Riboflavin + NADH + H+ (R09750, EC 1.5.1.41). Catalysed by NAD(P)H-flavin reductase: DDI_4519.
* 1D-chiro-Inositol <=> 1-Keto-D-chiro-inositol. 1D-chiro-Inositol + NAD+ <=> 1-Keto-D-chiro-inositol + NADH + H+ (R09951, EC 1.1.1.369). Catalysed by myo-inositol 2-dehydrogenase / D-chiro-inositol 1-dehydrogenase: DDI_0578.
* Linamarin <=> Acetone cyanohydrin. Linamarin + H2O <=> Acetone cyanohydrin + beta-D-Glucose (R10040, EC 3.2.1.21). Catalysed by beta-glucosidase: DDI_1535.
* Biotin sulfoxide <=> Biotin. Biotin sulfoxide + NADPH + H+ <=> Biotin + NADP+ + H2O (R10127, EC 1.-.-.-). Catalysed by biotin/methionine sulfoxide reductase: DDI_0681.
* L-Allothreonine <=> L-2-Amino-3-oxobutanoic acid. L-Allothreonine + NADP+ <=> L-2-Amino-3-oxobutanoic acid + NADPH + H+ (R10851, EC 1.1.1.381). Catalysed by 3-hydroxy acid dehydrogenase / malonic semialdehyde reductase: DDI_1963.
* (S)-2-Aminobutanoate <=> 2-Oxobutanoate. (S)-2-Aminobutanoate + 2-Oxoglutarate <=> 2-Oxobutanoate + L-Glutamate (R10991, EC 2.6.1.42). Catalysed by branched-chain amino acid aminotransferase: DDI_4025.
* (S)-2-Aminobutanoate <=> gamma-L-Glutamyl-L-2-aminobutyrate. ATP + L-Glutamate + (S)-2-Aminobutanoate <=> ADP + Orthophosphate + gamma-L-Glutamyl-L-2-aminobutyrate (R10993, EC 6.3.2.2). Catalysed by glutamate---cysteine ligase: DDI_3140.
* gamma-L-Glutamyl-L-2-aminobutyrate <=> Ophthalmate. ATP + gamma-L-Glutamyl-L-2-aminobutyrate + Glycine <=> ADP + Orthophosphate + Ophthalmate (R10994, EC 6.3.2.3). Catalysed by glutathione synthase: DDI_3668.
* Oxamate <=> Oxalate. Oxamate + H2O <=> Oxalate + Ammonia (R11617, EC 3.5.1.126). Catalysed by oxamate amidohydrolase: DDI_3227.
* H. pylori KDO2-lipid IVA <=> Stearoyl-KDO2-lipid IVA. Octadecanoyl-[acyl-carrier protein] + H. pylori KDO2-lipid IVA <=> Stearoyl-KDO2-lipid IVA + Acyl-carrier protein (R12193, EC 2.3.1.-). Catalysed by Kdo2-lipid IVA lauroyltransferase/acyltransferase: DDI_2520.
* Acyl-[acyl-carrier protein] <=> Acyl phosphate. Acyl-[acyl-carrier protein] + Orthophosphate <=> Acyl phosphate + Acyl-carrier protein (R12240, EC 2.3.1.274). Catalysed by phosphate acyltransferase: DDI_2504.
* Daidzin <=> Daidzein. Daidzin + H2O <=> Daidzein + beta-D-Glucose (R13051, EC 3.2.1.21). Catalysed by beta-glucosidase: DDI_1535.
* D-Cysteate <=> Pyruvate. D-Cysteate + H2O <=> Pyruvate + HSO3- + Ammonia (R13759). Catalysed by L-cysteate sulfo-lyase: DDI_1238.
* Acyl-[acyl-carrier protein] + Malonyl-[acyl-carrier protein] <=> 3-Oxoacyl-[acyl-carrier protein] + CO2 + Acyl-carrier protein (R02768, EC 2.3.1.179, 2.3.1.41). Catalysed by 3-oxoacyl-[acyl-carrier-protein] synthase I: DDI_2752, DDI_4264; 3-oxoacyl-[acyl-carrier-protein] synthase II: DDI_1364, DDI_2499, DDI_4267.

Other genes on the map:
* DDI_1066: cytochrome bd-I ubiquinol oxidase subunit X [K00424; EC 7.1.1.7]
* DDI_4238: F-type H+-transporting ATPase subunit a [K02108]
* DDI_4240: F-type H+-transporting ATPase subunit b [K02109]
* DDI_4239: F-type H+-transporting ATPase subunit c [K02110]
* DDI_4242: F-type H+/Na+-transporting ATPase subunit alpha [K02111; EC 7.1.2.2, 7.2.2.1]
* DDI_4244: F-type H+/Na+-transporting ATPase subunit beta [K02112; EC 7.1.2.2, 7.2.2.1]
* DDI_4241: F-type H+-transporting ATPase subunit delta [K02113]
* DDI_4245: F-type H+-transporting ATPase subunit epsilon [K02114]
* DDI_4243: F-type H+-transporting ATPase subunit gamma [K02115]
* DDI_0882: cytochrome o ubiquinol oxidase subunit III [K02299]
* DDI_0881: cytochrome o ubiquinol oxidase subunit IV [K02300]
* DDI_1030: Glucosamine-6-phosphate deaminase [K02564; EC 3.5.99.6]
* DDI_4487: lipopolysaccharide heptosyltransferase I [K02841; EC 2.4.99.23]
* DDI_4488: lipopolysaccharide heptosyltransferase II [K02843; EC 2.4.99.24]
* DDI_4485: UDP-glucose:(heptosyl)LPS alpha-1,3-glucosyltransferase [K02844; EC 2.4.1.-]
* DDI_4486: lipopolysaccharide heptosyltransferase III [K02849; EC 2.4.99.25]
* DDI_3557: Cell division protein FtsI [Peptidoglyca synthetase] [K03587; EC 3.4.16.4]
* DDI_0078: Monofunctional biosynthetic peptidoglyca transglycosylase [K03814; EC 2.4.99.28]
* DDI_2484: NADH:quinone reductase (non-electrogenic) [K03885; EC 1.6.5.9]
* DDI_3085: Multimodular transpeptidase-transglycosylase [K05365; EC 2.4.99.28, 3.4.16.4]
* DDI_3916: Multimodular transpeptidase-transglycosylase [K05366; EC 2.4.99.28, 3.4.16.4]
* DDI_1004: Penicillin-binding protein 2 (PBP-2) [K05515; EC 3.4.16.4]
* DDI_1001: D-alanyl-D-alanine carboxypeptidase [K07258; EC 3.4.16.4]
* DDI_1661: D-alanyl-D-alanine carboxypeptidase [K07258; EC 3.4.16.4]
* DDI_0443: D-alanyl-D-alanine carboxypeptidase [K07259; EC 3.4.16.4, 3.4.21.-]
* DDI_0464: 2-(all-trans-polyprenyl)phenol 6-hydroxylase (prephenate) accessory factor UbiT [K24843]

This pathway is Metabolic pathways - Dickeya dianthicola.
KEGG pathway ddq01100

Modules complete in this genome:
* Valine/isoleucine biosynthesis, pyruvate => valine / 2-oxobutanoate => isoleucine (M00019)
* Serine biosynthesis, glycerate-3P => serine (M00020)
* Cysteine biosynthesis, serine => cysteine (M00021)
* Shikimate pathway, phosphoenolpyruvate + erythrose-4P => chorismate (M00022)
* Tryptophan biosynthesis, chorismate => tryptophan (M00023)
* Phenylalanine biosynthesis, chorismate => phenylpyruvate => phenylalanine (M00024)
* Tyrosine biosynthesis, chorismate => HPP => tyrosine (M00025)
* Riboflavin biosynthesis, plants and bacteria, GTP => riboflavin/FMN/FAD (M00125)
* Tetrahydrofolate biosynthesis, GTP => THF (M00126)
* Fumarate reductase, prokaryotes (M00150)
* Histidine biosynthesis, PRPP => histidine (M00026)
* Ornithine biosynthesis, glutamate => ornithine (M00028)
* Thiamine biosynthesis, prokaryotes, AIR (+ DXP/tyrosine) => TMP/TPP (M00127)
* De novo purine biosynthesis, PRPP + glutamine => IMP (M00048)
* Adenine ribonucleotide biosynthesis, IMP => ADP,ATP (M00049)
* De novo pyrimidine biosynthesis, glutamine (+ PRPP) => UMP (M00051)
* Pyrimidine ribonucleotide biosynthesis, UMP => UDP/UTP,CDP/CTP (M00052)
* Methionine salvage pathway (M00034)
* beta-Oxidation, acyl-CoA synthesis (M00086)
* KDO2-lipid A biosynthesis, Raetz pathway, LpxL-LpxM type (M00060)
* Glucuronate degradation, glucuronate => pyruvate + glyceraldehyde-3P (M00061)
* CMP-KDO biosynthesis, ribulose-5P => CMP-KDO (M00063)
* ADP-LDmanHep biosynthesis, sedoheptulose-7P => ADP-LDmanHep (M00064)
* Cytochrome bd ubiquinol oxidase (M00153)
* Histidine degradation, histidine => N-formiminoglutamate => glutamate (M00045)
* NADH:quinone oxidoreductase, prokaryotes (M00144)
* Succinate dehydrogenase, prokaryotes (M00149)
* Citrate cycle, first carbon oxidation, oxaloacetate => 2-oxoglutarate (M00010)
* Citrate cycle, second carbon oxidation, 2-oxoglutarate => oxaloacetate (M00011)
* Glyoxylate cycle (M00012)
* Glycolysis, core module involving three-carbon compounds (M00002)
* Gluconeogenesis, oxaloacetate => fructose-6P (M00003)
* Pentose phosphate pathway (Pentose phosphate cycle) (M00004)
* PRPP biosynthesis, ribose-5P => PRPP (M00005)
* Pentose phosphate pathway, oxidative phase, glucose-6P => ribulose-5P (M00006)
* Glycolysis (Embden-Meyerhof pathway), glucose => pyruvate (M00001)
* NAD biosynthesis, aspartate => quinolinate => NAD (M00115)
* Menaquinone biosynthesis, chorismate (+ polyprenyl-PP) => menaquinol (M00116)
* Ubiquinone biosynthesis, prokaryotes, chorismate (+ polyprenyl-PP) => ubiquinol (M00117)
* Glutathione biosynthesis, glutamate => glutathione (M00118)
* Pantothenate biosynthesis, valine/L-aspartate => pantothenate (M00119)
* Pentose phosphate pathway, non-oxidative phase, fructose-6P => ribose-5P (M00007)
* Citrate cycle (TCA cycle, Krebs cycle) (M00009)
* Proline biosynthesis, glutamate => proline (M00015)
* Lysine biosynthesis, succinyl-DAP pathway, aspartate => lysine (M00016)
* Methionine biosynthesis, aspartate => homoserine => methionine (M00017)
* Threonine biosynthesis, aspartate => homoserine => threonine (M00018)
* Coenzyme A biosynthesis, pantothenate => CoA (M00120)
* Heme biosynthesis, plants and bacteria, glutamate => heme (M00121)
* Biotin biosynthesis, pimeloyl-ACP/CoA => biotin (M00123)
* Pyridoxal phosphate biosynthesis, erythrose-4P => pyridoxal-P (M00124)
* Assimilatory sulfate reduction, sulfate => H2S (M00176)
* UDP-Glc biosynthesis, Glc => UDP-Glc (M00549)
* Galactonate degradation, De Ley-Doudoroff pathway, galactonate => glycerate-3P (M00552)
* Glycine cleavage system (M00621)
* Galactose degradation, Leloir pathway, galactose => alpha-D-glucose-1P (M00632)
* Und-P-alpha-L-Ara4N biosynthesis, UDP-Glc => UDP-L-Ara4FN => Und-P-alpha-L-Ara4N (M00761)
* Cytochrome o ubiquinol oxidase (M00417)
* Assimilatory nitrate reduction, nitrate => ammonia (M00531)
* UDP-Gal biosynthesis, Gal => UDP-Gal (M00554)
* Isoleucine biosynthesis, threonine => 2-oxobutanoate => isoleucine (M00570)
* Pimeloyl-ACP biosynthesis, BioC-BioH pathway, malonyl-ACP => pimeloyl-ACP (M00572)
* Galacturonate degradation, bacteria, galacturonate => pyruvate + glyceraldehyde-3P (M00631)
* F-type ATPase, prokaryotes and chloroplasts (M00157)
* Phosphate acetyltransferase-acetate kinase pathway, acetyl-CoA => acetate (M00579)
* Leucine biosynthesis, 2-oxoisovalerate => 2-oxoisocaproate (M00432)
* Fatty acid biosynthesis, initiation (M00082)
* Fatty acid biosynthesis, elongation (M00083)
* CAM (Crassulacean acid metabolism), dark (M00168)
* Pyruvate oxidation, pyruvate => acetyl-CoA (M00307)
* beta-Oxidation (M00087)
* Phosphatidylethanolamine (PE) biosynthesis, PA => PS => PE (M00093)
* Nitrogen fixation, nitrogen => ammonia (M00175)
* Siroheme biosynthesis, glutamyl-tRNA => siroheme (M00846)
* Glycogen degradation, glycogen => glucose-6P (M00855)
* dTDP-L-Rha biosynthesis, Glc-1P => dTDP-L-Rha (M00793)
* Glycogen biosynthesis, glucose-1P => glycogen/starch (M00854)
* Lipoic acid biosynthesis, plants and bacteria, octanoyl-ACP => dihydrolipoyl-E2/H (M00881)
* Molybdenum cofactor biosynthesis, GTP => molybdenum cofactor (M00880)
* Pyrimidine deoxyribonucleotide biosynthesis, UDP => dTTP (M00938)
* Proline degradation, proline => glutamate (M00970)
* UDP-GlcNAc biosynthesis, prokaryotes, Fru-6P => UDP-GlcNAc (M00909)
* Ubiquinone biosynthesis, O2-independent, prokaryotes, chorismate (+ polyprenyl-PP) => ubiquinol (M00989)
* UDP-MurNAc biosynthesis, Fru-6P => UDP-MurNAc (M00995)
* GDP-L-Fuc biosynthesis, GDP-Man => GDP-L-Fuc (M01016)
* PreQ1 biosynthesis, GTP => 7-Aminomethyl-7-deazaguanine (M00988)
* Achromobactin biosynthesis, serine + citrate => achromobactin (M01058)
* UDP-GlcA/GalA biosynthesis, UDP-Glc => UDP-GlcA => UDP-GalA (M00999)
* UDP-QuiNAc biosynthesis, UDP-GlcNAc => UDP-QuiNAc (M01009)
* UDP-ManNAcA biosynthesis, UDP-GlcNAc => UDP-ManNAcA (M01014)
* dTDP-D-Fuc4NAc biosynthesis, Glc-1P => dTDP-D-Fuc4NAc (M01025)
* GDP-Man biosynthesis, Fru-6P => GDP-Man (M01000)

Related pathways:
* Glycolysis / Gluconeogenesis; Citrate cycle (TCA cycle); Pentose phosphate pathway; Pentose and glucuronate interconversions; Fructose and mannose metabolism; Galactose metabolism; Ascorbate and aldarate metabolism; Fatty acid biosynthesis; Fatty acid degradation; Mycolic acid biosynthesis; Ubiquinone and other terpenoid-quinone biosynthesis; Oxidative phosphorylation; Arginine biosynthesis; Purine metabolism; Pyrimidine metabolism; Alanine, aspartate and glutamate metabolism; Glycine, serine and threonine metabolism; Monobactam biosynthesis; Cysteine and methionine metabolism; Valine, leucine and isoleucine degradation; Valine, leucine and isoleucine biosynthesis; Lysine biosynthesis; Lysine degradation; Arginine and proline metabolism; Carbapenem biosynthesis; Histidine metabolism; Tyrosine metabolism; Phenylalanine metabolism; Chlorocyclohexane and chlorobenzene degradation; Benzoate degradation; Fluorobenzoate degradation; Tryptophan metabolism; Phenylalanine, tyrosine and tryptophan biosynthesis; Novobiocin biosynthesis; beta-Alanine metabolism; Taurine and hypotaurine metabolism; Phosphonate and phosphinate metabolism; Selenocompound metabolism; Cyanoamino acid metabolism; D-Amino acid metabolism; Glutathione metabolism; Starch and sucrose metabolism; Other glycan degradation; Amino sugar and nucleotide sugar metabolism; Streptomycin biosynthesis; Polyketide sugar unit biosynthesis; Acarbose and validamycin biosynthesis; Lipopolysaccharide biosynthesis; O-Antigen nucleotide sugar biosynthesis; O-Antigen repeat unit biosynthesis; Exopolysaccharide biosynthesis; Peptidoglycan biosynthesis; Teichoic acid biosynthesis; Glycerolipid metabolism; Inositol phosphate metabolism; Glycerophospholipid metabolism; alpha-Linolenic acid metabolism; Sphingolipid metabolism; Pyruvate metabolism; Toluene degradation; Polycyclic aromatic hydrocarbon degradation; Chloroalkane and chloroalkene degradation; Naphthalene degradation; Aminobenzoate degradation; Glyoxylate and dicarboxylate metabolism; Nitrotoluene degradation; Propanoate metabolism; Butanoate metabolism; C5-Branched dibasic acid metabolism; One carbon pool by folate; Methane metabolism; Carbon fixation by Calvin cycle; Other carbon fixation pathways; Thiamine metabolism; Riboflavin metabolism; Vitamin B6 metabolism; Nicotinate and nicotinamide metabolism; Pantothenate and CoA biosynthesis; Biotin metabolism; Lipoic acid metabolism; Folate biosynthesis; Atrazine degradation; Porphyrin metabolism; Terpenoid backbone biosynthesis; Limonene degradation; Pinene, camphor and geraniol degradation; Nitrogen metabolism; Sulfur metabolism; Caprolactam degradation; Degradation of flavonoids; Biosynthesis of various other secondary metabolites; Biosynthesis of various plant secondary metabolites; Biosynthesis of unsaturated fatty acids; Biosynthesis of siderophore group nonribosomal peptides
